EMBL GEMs Rhodopseudomonas palustris BisB18: Membrane Lipid Metabolism
Organism: Rhodopseudomonas palustris BisB18
59 reactions and 39 genes.
The model file names no subsystems; reactions are grouped by the subsystem or pathway that their identifiers have in BiGG, VMH, KEGG or MetaCyc, so a group may be only a fragment of its pathway.

reaction | equation | compartment | EC | gene rule | PMID
Acyl-CoA dehydrogenase (butanoyl-CoA) | Butanoyl-CoA + FAD <-> Crotonoyl-CoA + FADH2 | cytosol | 1.3.99.3 | WP_011472650.1 or WP_011472682.1 or WP_011472705.1 or WP_011473526.1 or WP_011473637.1 or WP_041801443.1 | -
3-hydroxyacyl-CoA dehydratase (3-hydroxybutanoyl-CoA) | (S)-3-Hydroxybutanoyl-CoA <-> Crotonoyl-CoA + H2O | cytosol | 4.2.1.55 | WP_011471112.1 or WP_011471330.1 or WP_011471336.1 or WP_011472201.1 or WP_011472679.1 or WP_011473139.1 or WP_011473630.1 | -
Acyl-CoA dehydrogenase (hexanoyl-CoA) | FAD + Hexanoyl-CoA (n-C6:0CoA) <-> FADH2 + Trans-Hex-2-enoyl-CoA | cytosol | 1.3.99.3 | WP_011472650.1 or WP_011472682.1 or WP_011472705.1 or WP_011473526.1 or WP_011473637.1 or WP_041801443.1 | -
3-hydroxyacyl-CoA dehydratase (3-hydroxyhexanoyl-CoA) | (S)-3-Hydroxyhexanoyl-CoA <-> H2O + Trans-Hex-2-enoyl-CoA | cytosol | 4.2.1.74 | WP_011471112.1 or WP_011471330.1 or WP_011471336.1 or WP_011472201.1 or WP_011473139.1 or WP_011473630.1 | -
Acyl-CoA dehydrogenase (octanoyl-CoA) | FAD + Octanoyl-CoA (n-C8:0CoA) <-> FADH2 + Trans-Oct-2-enoyl-CoA | cytosol | 1.3.99.3 | WP_011472650.1 or WP_011472682.1 or WP_011472705.1 or WP_011473637.1 or WP_041801443.1 | -
3-hydroxyacyl-CoA dehydratase (3-hydroxyoctanoyl-CoA) | (S)-3-Hydroxyoctanoyl-CoA <-> H2O + Trans-Oct-2-enoyl-CoA | cytosol | 4.2.1.74 | WP_011471112.1 or WP_011471330.1 or WP_011471336.1 or WP_011472201.1 or WP_011473139.1 or WP_011473630.1 | -
Acyl-CoA dehydrogenase (dodecanoyl-CoA) | Dodecanoyl-CoA (n-C12:0CoA) + FAD -> Trans-Dodec-2-enoyl-CoA + FADH2 | cytosol | 1.3.99.3 | WP_011472650.1 or WP_011472682.1 or WP_011472705.1 or WP_011473637.1 or WP_041801443.1 | -
3-hydroxyacyl-CoA dehydratase (3-hydroxydodecanoyl-CoA) | (S)-3-Hydroxydodecanoyl-CoA <-> Trans-Dodec-2-enoyl-CoA + H2O | cytosol | 4.2.1.74 | WP_011471112.1 or WP_011471330.1 or WP_011471336.1 or WP_011472201.1 or WP_011473139.1 or WP_011473630.1 | -
Acyl-CoA dehydrogenase (tetradecanoyl-CoA) | FAD + Tetradecanoyl-CoA (n-C14:0CoA) <-> FADH2 + Trans-Tetradec-2-enoyl-CoA | cytosol | 1.3.99.3 | WP_011472650.1 or WP_011472682.1 or WP_011472705.1 or WP_011473637.1 or WP_041801443.1 | -
3-cis-2-trans-enoyl-CoA isomerase | Tetradecenoyl-CoA (n-C14:1CoA) <-> Trans-Tetradec-2-enoyl-CoA | cytosol | 5.3.3.8 | WP_011471112.1 or WP_011471330.1 or WP_011471336.1 or WP_011473139.1 or WP_011473630.1 or WP_011475071.1 | -
3-hydroxyacyl-CoA dehydratase (3-hydroxytetradecanoyl-CoA) | (S)-3-Hydroxytetradecanoyl-CoA <-> H2O + Trans-Tetradec-2-enoyl-CoA | cytosol | 4.2.1.74 | WP_011471112.1 or WP_011471330.1 or WP_011471336.1 or WP_011472201.1 or WP_011473139.1 or WP_011473630.1 | -
Acyl-CoA dehydrogenase (octadecanoyl-CoA) | FAD + Stearoyl-CoA (n-C18:0CoA) <-> FADH2 + Trans-Octadec-2-enoyl-CoA | cytosol | - | WP_011472650.1 or WP_011472682.1 or WP_011472705.1 or WP_011473637.1 or WP_041801443.1 | -
3-cis-2-trans-enoyl-CoA isomerase | Octadecenoyl-CoA (n-C18:1CoA) <-> Trans-Octadec-2-enoyl-CoA | cytosol | 5.3.3.8 | WP_011471112.1 or WP_011471330.1 or WP_011471336.1 or WP_011473139.1 or WP_011473630.1 or WP_011475071.1 | -
3-hydroxyacyl-CoA dehydratase (3-hydroxyoctadecanoyl-CoA) | (S)-3-Hydroxyoctadecanoyl-CoA <-> H2O + Trans-Octadec-2-enoyl-CoA | cytosol | 4.2.1.134 | WP_011471112.1 or WP_011471330.1 or WP_011471336.1 or WP_011473139.1 or WP_011473630.1 | -
3-cis-2-trans-enoyl-CoA isomerase | Hexadecenoyl-CoA (n-C16:1CoA) <-> Trans-Hexadec-2-enoyl-CoA | cytosol | 5.3.3.8 | WP_011471112.1 or WP_011471330.1 or WP_011471336.1 or WP_011473139.1 or WP_011473630.1 or WP_011475071.1 | -
Acyl-CoA dehydrogenase (hexadecanoyl-CoA) | FAD + Palmitoyl-CoA (n-C16:0CoA) <-> FADH2 + Trans-Hexadec-2-enoyl-CoA | cytosol | 1.3.99.3 | WP_011472650.1 or WP_011472682.1 or WP_011472705.1 or WP_011473637.1 or WP_041801443.1 | -
3-hydroxyacyl-CoA dehydratase (3-hydroxyhexadecanoyl-CoA) | (S)-3-Hydroxyhexadecanoyl-CoA <-> H2O + Trans-Hexadec-2-enoyl-CoA | cytosol | 4.2.1.74 | WP_011471112.1 or WP_011471330.1 or WP_011471336.1 or WP_011472201.1 or WP_011473139.1 or WP_011473630.1 | -
Acetyl-CoA C-acetyltransferase | 2 Acetyl-CoA <-> Acetoacetyl-CoA + CoA | cytosol | 2.3.1.9 | WP_011471215.1 or WP_011471519.1 or WP_011472463.1 or WP_011472647.1 or WP_011472681.1 or WP_011473533.1 | -
3-hydroxyacyl-CoA dehydrogenase (acetoacetyl-CoA) | Acetoacetyl-CoA + H+ + NADH <-> (S)-3-Hydroxybutanoyl-CoA + NAD+ | cytosol | 1.1.1.35 | WP_011475276.1 | -
3-hydroxyacyl-CoA dehydrogenase (acetoacetyl-CoA) | (S)-3-Hydroxybutanoyl-CoA + NAD+ -> Acetoacetyl-CoA + H+ + NADH | cytosol | 1.1.1.35 | WP_011472649.1 or WP_011472679.1 or WP_011475071.1 | -
3-ketoacyl-CoA thiolase | Acetoacetyl-CoA + CoA -> 2 Acetyl-CoA | cytosol | 2.3.1.9 | WP_011472647.1 | -
Acetyl-CoA C-acyltransferase (butanoyl-CoA) (r) | Acetyl-CoA + Butanoyl-CoA <-> 3-Oxohexanoyl-CoA + CoA | cytosol | 2.3.1.9 | WP_011471215.1 or WP_011471519.1 or WP_011472647.1 | -
3-hydroxyacyl-CoA dehydrogenase (3-oxohexanoyl-CoA) | 3-Oxohexanoyl-CoA + H+ + NADH <-> (S)-3-Hydroxyhexanoyl-CoA + NAD+ | cytosol | 1.1.1.35 | WP_011475276.1 | -
3-hydroxyacyl-CoA dehydrogenase (3-oxohexanoyl-CoA) | (S)-3-Hydroxyhexanoyl-CoA + NAD+ -> 3-Oxohexanoyl-CoA + H+ + NADH | cytosol | 1.1.1.35 | WP_011472649.1 or WP_011475071.1 | -
Acetyl-CoA C-acyltransferase (hexanoyl-CoA) (r) | Acetyl-CoA + Hexanoyl-CoA (n-C6:0CoA) <-> 3-Oxooctanoyl-CoA + CoA | cytosol | 2.3.1.9 | WP_011471215.1 or WP_011471519.1 or WP_011472647.1 | -
3-hydroxyacyl-CoA dehydrogenase (3-oxooctanoyl-CoA) | 3-Oxooctanoyl-CoA + H+ + NADH <-> (S)-3-Hydroxyoctanoyl-CoA + NAD+ | cytosol | 1.1.1.35 | WP_011475276.1 | -
3-hydroxyacyl-CoA dehydrogenase (3-oxooctanoyl-CoA) | (S)-3-Hydroxyoctanoyl-CoA + NAD+ -> 3-Oxooctanoyl-CoA + H+ + NADH | cytosol | 1.1.1.35 | WP_011472649.1 or WP_011475071.1 | -
Acetyl-CoA C-acyltransferase (octanoyl-CoA) (r) | Acetyl-CoA + Octanoyl-CoA (n-C8:0CoA) <-> 3-Oxodecanoyl-CoA + CoA | cytosol | 2.3.1.9 | WP_011471215.1 or WP_011471519.1 or WP_011472647.1 | -
3-hydroxyacyl-CoA dehydrogenase (3-oxodecanoyl-CoA) | 3-Oxodecanoyl-CoA + H+ + NADH <-> (S)-3-Hydroxydecanoyl-CoA + NAD+ | cytosol | 1.1.1.35 | WP_011475276.1 | -
3-hydroxyacyl-CoA dehydratase (3-hydroxydecanoyl-CoA) | (S)-3-Hydroxydecanoyl-CoA <-> Trans-Dec-2-enoyl-CoA + H2O | cytosol | 4.2.1.74 | WP_011471112.1 or WP_011471330.1 or WP_011471336.1 or WP_011472201.1 or WP_011473139.1 or WP_011473630.1 | -
Acyl-CoA dehydrogenase (decanoyl-CoA) | Decanoyl-CoA (n-C10:0CoA) + FAD <-> Trans-Dec-2-enoyl-CoA + FADH2 | cytosol | 1.3.99.3 | WP_011472650.1 or WP_011472682.1 or WP_011472705.1 or WP_011473637.1 or WP_041801443.1 | -
3-hydroxyacyl-CoA dehydrogenase (3-oxodecanoyl-CoA) | (S)-3-Hydroxydecanoyl-CoA + NAD+ -> 3-Oxodecanoyl-CoA + H+ + NADH | cytosol | 1.1.1.35 | WP_011472649.1 or WP_011475071.1 | -
Acetyl-CoA C-acyltransferase (dodecanoyl-CoA) (r) | Acetyl-CoA + Dodecanoyl-CoA (n-C12:0CoA) <-> 3-Oxotetradecanoyl-CoA + CoA | cytosol | 2.3.1.9 | WP_011471215.1 or WP_011471519.1 or WP_011472647.1 | -
3-hydroxyacyl-CoA dehydrogenase (3-oxotetradecanoyl-CoA) | 3-Oxotetradecanoyl-CoA + H+ + NADH <-> (S)-3-Hydroxytetradecanoyl-CoA + NAD+ | cytosol | 1.1.1.35 | WP_011475276.1 | -
3-hydroxyacyl-CoA dehydrogenase (3-oxotetradecanoyl-CoA) | (S)-3-Hydroxytetradecanoyl-CoA + NAD+ -> 3-Oxotetradecanoyl-CoA + H+ + NADH | cytosol | 1.1.1.35 | WP_011472649.1 or WP_011475071.1 | -
Acetyl-CoA C-acyltransferase (tetradecanoyl-CoA) (r) | Acetyl-CoA + Tetradecanoyl-CoA (n-C14:0CoA) <-> 3-Oxohexadecanoyl-CoA + CoA | cytosol | 2.3.1.9 | WP_011471215.1 or WP_011471519.1 or WP_011472647.1 | -
3-hydroxyacyl-CoA dehydrogenase (3-oxohexadecanoyl-CoA) | 3-Oxohexadecanoyl-CoA + H+ + NADH <-> (S)-3-Hydroxyhexadecanoyl-CoA + NAD+ | cytosol | 1.1.1.35 | WP_011475276.1 | -
3-hydroxyacyl-CoA dehydrogenase (3-oxohexadecanoyl-CoA) | (S)-3-Hydroxyhexadecanoyl-CoA + NAD+ -> 3-Oxohexadecanoyl-CoA + H+ + NADH | cytosol | 1.1.1.35 | WP_011472649.1 or WP_011475071.1 | -
Acetyl-CoA acyltransferase (hexadecanoyl-CoA), (r) | 3-Oxooctadecanoyl-CoA + CoA <-> Acetyl-CoA + Palmitoyl-CoA (n-C16:0CoA) | cytosol | - | WP_011471215.1 or WP_011472647.1 | -
Acetyl-CoA carboxylase | Acetyl-CoA + ATP + Bicarbonate -> ADP + H+ + Malonyl-CoA + Phosphate | cytosol | 6.4.1.2 | WP_011470873.1 and WP_011473312.1 and WP_011473313.1 and WP_041801318.1 | -
Malonyl-CoA-ACP transacylase | Acyl carrier protein + Malonyl-CoA <-> CoA + Malonyl-[acyl-carrier protein] | cytosol | 2.3.1.86 | WP_011472750.1 or WP_011474987.1 or (WP_011441358.1 and WP_011472750.1) | -
Fatty acid biosynthesis (n-C12:0) | Acetoacetyl-ACP + 14 H+ + 4 Malonyl-[acyl-carrier protein] + 10 NADPH -> 4 Acyl carrier protein + 4 CO2 + Dodecanoyl-ACP (n-C12:0ACP) + 5 H2O + 10 NADP+ | cytosol | - | (WP_011470830.1 and WP_011470831.1 and WP_011470832.1 and WP_011472752.1) or (WP_011470830.1 and WP_011470831.1 and WP_011472563.1 and WP_011472752.1) or (WP_011470830.1 and WP_011470832.1 and WP_011472752.1 and WP_011472753.1) or (WP_011470830.1 and WP_011472563.1 and WP_011472752.1 and WP_011472753.1) | -
Acetyl-CoA ACP transacylase | Acyl carrier protein + Acetyl-CoA <-> Acetyl-ACP + CoA | cytosol | 2.3.1.86 | WP_011470831.1 or WP_011472753.1 or WP_011473121.1 or (WP_011441358.1 and WP_011473121.1) | -
Beta-ketoacyl-ACP synthase | Acetyl-ACP + H+ + Malonyl-[acyl-carrier protein] -> Acyl carrier protein + Acetoacetyl-ACP + CO2 | cytosol | 2.3.1.86 | WP_011470831.1 or WP_011472753.1 or WP_011473121.1 | -
Fatty acid biosynthesis (n-C14:0) | Acetoacetyl-ACP + 17 H+ + 5 Malonyl-[acyl-carrier protein] + 12 NADPH -> 5 Acyl carrier protein + 5 CO2 + 6 H2O + Myristoyl-ACP (n-C14:0ACP) + 12 NADP+ | cytosol | - | (WP_011470830.1 and WP_011470831.1 and WP_011470832.1 and WP_011472752.1) or (WP_011470830.1 and WP_011470831.1 and WP_011472563.1 and WP_011472752.1) or (WP_011470830.1 and WP_011470832.1 and WP_011472752.1 and WP_011472753.1) or (WP_011470830.1 and WP_011472563.1 and WP_011472752.1 and WP_011472753.1) | -
Fatty acid biosynthesis (n-C14:1) | Acetoacetyl-ACP + 16 H+ + 5 Malonyl-[acyl-carrier protein] + 11 NADPH -> 5 Acyl carrier protein + 5 CO2 + 6 H2O + 11 NADP+ + Cis-tetradec-7-enoyl-[acyl-carrier protein] (n-C14:1) | cytosol | - | WP_011470830.1 and WP_011470831.1 and WP_011470832.1 and WP_011472563.1 and WP_011472752.1 | -
Fatty acid biosynthesis (n-C16:0) | Acetoacetyl-ACP + 20 H+ + 6 Malonyl-[acyl-carrier protein] + 14 NADPH -> 6 Acyl carrier protein + 6 CO2 + 7 H2O + 14 NADP+ + Palmitoyl-ACP (n-C16:0ACP) | cytosol | - | (WP_011470830.1 and WP_011470831.1 and WP_011470832.1 and WP_011472752.1) or (WP_011470830.1 and WP_011470831.1 and WP_011472563.1 and WP_011472752.1) or (WP_011470830.1 and WP_011470832.1 and WP_011472752.1 and WP_011472753.1) or (WP_011470830.1 and WP_011472563.1 and WP_011472752.1 and WP_011472753.1) | -
Fatty acid biosynthesis (n-C16:1) | Acetoacetyl-ACP + 19 H+ + 6 Malonyl-[acyl-carrier protein] + 13 NADPH -> 6 Acyl carrier protein + 6 CO2 + 7 H2O + Cis-hexadec-9-enoyl-[acyl-carrier protein] (n-C16:1) + 13 NADP+ | cytosol | - | WP_011470830.1 and WP_011470831.1 and WP_011470832.1 and WP_011472563.1 and WP_011472752.1 | -
Fatty acid biosynthesis (n-C18:1) | Acetoacetyl-ACP + 22 H+ + 7 Malonyl-[acyl-carrier protein] + 15 NADPH -> 7 Acyl carrier protein + 7 CO2 + 8 H2O + 15 NADP+ + Cis-octadec-11-enoyl-[acyl-carrier protein] (n-C18:1) | cytosol | - | WP_011470830.1 and WP_011470831.1 and WP_011470832.1 and WP_011472563.1 and WP_011472752.1 and WP_011472753.1 | -
3-hydroxy-myristoyl-ACP synthesis | Dodecanoyl-ACP (n-C12:0ACP) + 2 H+ + Malonyl-[acyl-carrier protein] + NADPH -> (R)-3-Hydroxytetradecanoyl-[acyl-carrier protein] + Acyl carrier protein + CO2 + NADP+ | cytosol | - | (WP_011470831.1 and WP_011472752.1) or (WP_011472752.1 and WP_011472753.1) | -
Beta-ketoacyl-ACP synthase (2) | Acetyl-CoA + H+ + Malonyl-[acyl-carrier protein] -> Acetoacetyl-ACP + CO2 + CoA | cytosol | 2.3.1.180 | WP_011472753.1 or WP_011473121.1 | -
Malonyl-ACP decarboxylase | H+ + Malonyl-[acyl-carrier protein] -> Acetyl-ACP + CO2 | cytosol | 4.1.1.87 | WP_011470831.1 or WP_011472753.1 or WP_011473121.1 or (WP_011474990.1 and WP_041802218.1) | -
Acetyl-CoA C-acyltransferase (decanoyl-CoA) (r) | 3-Oxododecanoyl-CoA + CoA -> Acetyl-CoA + Decanoyl-CoA (n-C10:0CoA) | cytosol | 2.3.1.9 | WP_011471215.1 or WP_011471519.1 or WP_011472647.1 | -
CDP-Diacylglycerol pyrophostatase (Ecoli) | H2O + 0.02 CDPdiacylglycerol (E coli) -> CMP + 2 H+ + 0.02 Phosphatidate (E.coli) | cytosol | - | - | -
CDP-Diacylglycerol synthetase (Ecoli) | CTP + H+ + 0.02 Phosphatidate (E.coli) <-> Diphosphate + 0.02 CDPdiacylglycerol (E coli) | cytosol | - | WP_011472889.1 | -
3-hydroxyacyl-CoA dehydrogenase (3-oxododecanoyl-CoA) | 3-Oxododecanoyl-CoA + H+ + NADH <-> (S)-3-Hydroxydodecanoyl-CoA + NAD+ | cytosol | 1.1.1.35 | WP_011475276.1 | -
3-hydroxyacyl-CoA dehydrogenase (3-oxododecanoyl-CoA) | (S)-3-Hydroxydodecanoyl-CoA + NAD+ -> 3-Oxododecanoyl-CoA + H+ + NADH | cytosol | 1.1.1.35 | WP_011472649.1 or WP_011475071.1 | -
3-hydroxyacyl-CoA dehydrogenase (3-oxooctadecanoyl-CoA), peroxisomal | 3-Oxooctadecanoyl-CoA + H+ + NADH <-> (S)-3-Hydroxyoctadecanoyl-CoA + NAD+ | cytosol | 1.1.1.35 | WP_011475276.1 | -
3-hydroxyacyl-CoA dehydrogenase (3-oxooctadecanoyl-CoA) | (S)-3-Hydroxyoctadecanoyl-CoA + NAD+ -> 3-Oxooctadecanoyl-CoA + H+ + NADH | cytosol | 1.1.1.35 | WP_011475071.1 | -